One subsystem of bin26.mdl (vicru93/Community-scale-metabolic-modelling-in-AD), a genome-scale metabolic model of an organism or community that the file does not name: 3 reactions and 4 genes.
The model file names no subsystems; reactions are grouped by the subsystem or pathway that their identifiers have in BiGG, VMH, KEGG or MetaCyc, so a group may be only a fragment of its pathway.

1. H2Ot5
   H2O [extracellular space] <-> H2O [cytosol]
   Genes: Anotacion_Arquea_Bin26_A6.CDS.229 and Anotacion_Arquea_Bin26_A6.CDS.229_mRNA

2. acetate reversible transport via proton symport, EC 2.A.1.13.-
   Acetate [extracellular space] + H+ [extracellular space] <-> Acetate [cytosol] + H+ [cytosol]
   Genes: Anotacion_Arquea_Bin26_A6.CDS.1041_mRNA and Anotacion_Arquea_Bin26_A6.CDS.1041

3. CO2 transporter via diffusion
   CO2 [extracellular space] <-> CO2 [cytosol]

Genes: Anotacion_Arquea_Bin26_A6.CDS.229, Anotacion_Arquea_Bin26_A6.CDS.229_mRNA, Anotacion_Arquea_Bin26_A6.CDS.1041_mRNA, Anotacion_Arquea_Bin26_A6.CDS.1041

Subsystem: Transport, Inner Membrane